One subsystem of KBase model GCF_001688625.1, a genome-scale metabolic model of Flavonifractor plautii: 6 reactions and 7 genes.
The model file names no subsystems; reactions are grouped by the subsystem or pathway that their identifiers have in BiGG, VMH, KEGG or MetaCyc, so a group may be only a fragment of its pathway.

- L-Lysine + H+ -> CO2 + Cadaverine in the cytosol. L-lysine carboxy-lyase (cadaverine-forming) (EC 4.1.1.18), encoded by A4U99_RS18170. KEGG R00462.
- 2-Oxo-6-aminocaproate -> H2O + H+ + delta1-Piperideine-2-carboxylate in the cytosol. 6-Amino-2-oxohexanoate cyclation, no gene assigned. KEGG R04175.
- L-Lysine <-> L-beta-Lysine in the cytosol. L-Lysine 2,3-aminomutase (EC 5.4.3.2), encoded by A4U99_RS02915. KEGG R00461.
- L-beta-Lysine <-> (3S,5S)-3,5-Diaminocaproate in the cytosol. (3S)-3,6-Diaminohexanoate 5,6-aminomutase (EC 5.4.3.3), encoded by A4U99_RS02905 or A4U99_RS02910. KEGG R03275.
- NADH + H+ + Crotonyl-CoA -> NAD + Butyryl-CoA in the cytosol. Butanoyl-CoA:(acceptor) 2,3-oxidoreductase (EC 1.3.1.44, 1.3.8.1), encoded by A4U99_RS15050. KEGG R01171.
- Butyryl-CoA + Acetoacetate <-> Butyrate + Acetoacetyl-CoA in the cytosol. Butanoyl-CoA:acetoacetate CoA-transferase (EC 2.8.3.9), encoded by A4U99_RS00285 or A4U99_RS00280. KEGG R01365.

Genes: A4U99_RS18170, A4U99_RS02915, A4U99_RS00285, A4U99_RS00280, A4U99_RS15050, A4U99_RS02905, A4U99_RS02910

Subsystem: Lysine degradation